459_or_mb1_mdr_rdr_dp_mb2_lib_bz_fix (JorgeAEP/JorgeEspejel_MasterThesis): Alternate Carbon and Nitrogen source, Hydroxy proline metabolism
Organism: an organism or community that the file does not name
3 reactions and 2 genes.
The model file names no subsystems; reactions are grouped by the subsystem or pathway that their identifiers have in BiGG, VMH, KEGG or MetaCyc, so a group may be only a fragment of its pathway.

1. 4 hydroxyproline epimerase (4HPROE)
   Trans 4 Hydroxy L proline ⇌ Cis 4 Hydroxy D proline  (cytosol)

2. Cis 4 hydroxy D proline oxidase (4HDPROO)
   Cis 4 Hydroxy D proline + 2 Ferricytochrome c C42H52FeN8O6S2 → 1 pyrroline 4 hydroxy 2 carboxylate + 2 Ferrocytochrome c C42H53FeN8O6S2 + 3 H+  (cytosol)
   Genes: FOINLA_07314

3. 1 Pyrroline 4 hydroxy 2 carboxylate aminohydrolase  decyclizing (1PY4h3cAH)
   1 pyrroline 4 hydroxy 2 carboxylate + H2O + H+ → 2 5 Dioxopentanoate + Ammonium  (cytosol)
   Genes: FOINLA_07305

Genes: FOINLA_07305, FOINLA_07314